AGORA2 Staphylococcus aureus subsp aureus CIG1612: Glyoxylate and dicarboxylate metabolism
Organism: Staphylococcus aureus subsp aureus CIG1612
7 reactions and 9 genes.

reaction | equation | compartment | EC | gene rule | PMID
Formate Dehydrogenase | Formate + NAD+ → CO2 + NADH | cytosol | 1.2.1.2 | DH51_RS04390 or DH51_RS07475 or DH51_RS04240 | -
Glycoaldehyde:CO2 ligase | CO2 + glycolaldehyde → H+ + 3-hydroxypyruvate | cytosol | 4.1.1.40 | - | -
glu-L[c]:ferredoxin oxidoreductase (transaminating) | Oxidized ferredoxin + 2 L-glutamate ⇌ 2-Oxoglutarate + Reduced ferredoxin + L-glutamine | cytosol | 1.4.7.1 | 931448.3.296_5.peg | -
Glyoxylate Oxidase | glyoxylate + H2O + NAD+ → 2 H+ + NADH + oxalate(2-) | cytosol | - | DH51_RS18045 or DH51_RS17005 | -
Glycolate dehydrogenase (NAD) | glyoxylate + H+ + NADH → glycolate + NAD+ | cytosol | 1.1.1.26 | (DH51_RS04370 or DH51_RS11290) and (DH51_RS11290 or DH51_RS04370) | -
Glycolate Dehydrogenase (NADP) | glyoxylate + H+ + NADPH → glycolate + NADP+ | cytosol | 1.1.1.79 | (DH51_RS11290 or DH51_RS04370) and (DH51_RS11290 or DH51_RS04370) | -
Phosphoglycolate Phosphatase | 2-phosphonatoglycolate(3-) + H2O → glycolate + phosphate | cytosol | 3.1.3.18 | DH51_RS04450 | -

Genes: DH51_RS04390, DH51_RS07475, DH51_RS04240, 931448.3.296_5.peg, DH51_RS18045, DH51_RS17005, DH51_RS04370, DH51_RS11290, DH51_RS04450